Glycerophospholipid metabolism in Staphylococcus epidermidis VCU123 (part 2 of 2)
Subsystem of AGORA2 Staphylococcus epidermidis VCU123, a genome-scale metabolic model of Staphylococcus epidermidis VCU123, version 2.01. It holds 175 reactions and 59 genes.

reaction | equation | compartment | EC | gene rule | PMID
isopentadecanoyl-CDPdiacylglycerolsn-glycerol-3-phosphate 3-phosphatidyltransferase | CDP-1,2-diisopentadecanoylglycerol (13-methyl-tetradecanoyl, iso-C15) + Glycerol 3-phosphate => CMP + H+ + Phosphatidylglycerophosphate (13-methyltetradecanoyl, iso-C15) | cytosol | 2.7.8.5 | WP_002470245.1 or SEVCU123_RS05505 | -
isohexadecanoyl-glycerol-3-phosphate O-acyltransferase | Glycerol 3-phosphate + H+ + fa6coa,Iso-C16:0 CoA Isohexadecanoyl-CoA => 1-isohexadecanoyl-sn-glycerol 3-phosphate (14-methyl-pentadecanoyl, iso-C16) + CoA | cytosol | 2.3.1.15 | plsY or (SEVCU123_RS02745 and SEVCU123_RS05250) | -
isohexadecanoyl-1-acylglycerol-3-phosphate O-acyltransferase | 1-isohexadecanoyl-sn-glycerol 3-phosphate (14-methyl-pentadecanoyl, iso-C16) + fa6coa,Iso-C16:0 CoA Isohexadecanoyl-CoA => CoA + H+ + 1,2-diisohexadecanoyl-sn-glycerol 3-phosphate (14-methyl-pentadecanoyl, iso-C16) | cytosol | 2.3.1.51 | EQW00_RS05675 or SEVCU123_RS01025 | -
isohexadecanoyl-phosphatidate cytidylyltransferase | CTP + H+ + 1,2-diisohexadecanoyl-sn-glycerol 3-phosphate (14-methyl-pentadecanoyl, iso-C16) => CDP-1,2-diisohexadecanoylglycerol (14-methyl-pentadecanoyl, iso-C16) + Diphosphate | cytosol | 2.7.7.41 | WP_002470241.1 or SEVCU123_RS05400 | -
isohexadecanoyl-CDPdiacylglycerolsn-glycerol-3-phosphate 3-phosphatidyltransferase | CDP-1,2-diisohexadecanoylglycerol (14-methyl-pentadecanoyl, iso-C16) + Glycerol 3-phosphate => CMP + H+ + Phosphatidylglycerophosphate (14-methylpentadecanoyl, iso-C16) | cytosol | 2.7.8.5 | WP_002470245.1 or SEVCU123_RS05505 | -
isoheptadecanoyl-glycerol-3-phosphate O-acyltransferase | Glycerol 3-phosphate + fa11coa, Iso-C17:0 CoA Isoheptadecanoyl-CoA => 1-isoheptadecanoyl-sn-glycerol 3-phosphate (15-methyl-hexadecanoyl, iso-C17) + CoA | cytosol | 2.3.1.15 | plsY or (SEVCU123_RS05250 and SEVCU123_RS02745) | -
isoheptadecanoyl-1-acylglycerol-3-phosphate O-acyltransferase | 1-isoheptadecanoyl-sn-glycerol 3-phosphate (15-methyl-hexadecanoyl, iso-C17) + fa11coa, Iso-C17:0 CoA Isoheptadecanoyl-CoA => CoA + 1,2-diisoheptadecanoyl-sn-glycerol 3-phosphate (15-methyl-hexadecanoyl, iso-C17) | cytosol | 2.3.1.51 | SEVCU123_RS01025 or EQW00_RS05675 | -
isoheptadecanoyl-phosphatidate cytidylyltransferase | CTP + H+ + 1,2-diisoheptadecanoyl-sn-glycerol 3-phosphate (15-methyl-hexadecanoyl, iso-C17) => CDP-1,2-diisoheptadecanoylglycerol (15-methyl-hexadecanoyl, iso-C17) + Diphosphate | cytosol | 2.7.7.41 | SEVCU123_RS05400 or WP_002470241.1 | -
isoheptadecanoyl-CDPdiacylglycerolsn-glycerol-3-phosphate 3-phosphatidyltransferase | CDP-1,2-diisoheptadecanoylglycerol (15-methyl-hexadecanoyl, iso-C17) + Glycerol 3-phosphate => CMP + H+ + Phosphatidylglycerophosphate (15-methyl-hexadecanoyl, iso-C17) | cytosol | 2.7.8.5 | SEVCU123_RS05505 or WP_002470245.1 | -
isoheptadecanoyl-Phosphatidylglycerophosphate phosphohydrolase | H2O + Phosphatidylglycerophosphate (15-methyl-hexadecanoyl, iso-C17) => Phosphatidylglycerol (15-methyl-hexadecanoyl, iso-C17) + phosphate | cytosol | 3.1.3.27 | - | -
isoheptadecanoyl-CDPdiacylglycerol-serine O-phosphatidyltransferase | CDP-1,2-diisoheptadecanoylglycerol (15-methyl-hexadecanoyl, iso-C17) + L-serine => CMP + H+ + Phosphatidylserine (15-methyl-hexadecanoyl, iso-C17) | cytosol | 2.7.8.8 | - | -
isoheptadecanoyl-phosphatidylserine decarboxylase | H+ + Phosphatidylserine (15-methyl-hexadecanoyl, iso-C17) => CO2 + Phosphatidylethanolamine (15-methyl-hexadecanoyl, iso-C17) | cytosol | 4.1.1.65 | - | -
isoheptadecanoyl-phosphatidic acid phosphatase | H2O + 1,2-diisoheptadecanoyl-sn-glycerol 3-phosphate (15-methyl-hexadecanoyl, iso-C17) => 1,2-Diisoheptadecanoyl-sn-glycerol + phosphate | cytosol | 3.1.3.4 | - | -
isoheptadecanoyl-Diacylglycerol kinase | 1,2-Diisoheptadecanoyl-sn-glycerol + ATP => ADP + H+ + 1,2-diisoheptadecanoyl-sn-glycerol 3-phosphate (15-methyl-hexadecanoyl, iso-C17) | cytosol | 2.7.1.107 | EQW00_RS06400 or WP_002470339.1 or SEVCU123_RS08230 | -
glycerol-3-phosphate cytidylyltransferase | CTP + Glycerol 3-phosphate + H+ => CDPglycerol + Diphosphate | cytosol | 2.7.7.39 | tagD or SEVCU123_RS00410 | -
Glycerol-3-Phosphate Dehydrogenase (NAD) | Glycerol 3-phosphate + NAD+ <=> Dihydroxyacetone phosphate + H+ + NADH | cytosol | 1.1.1.94 | SEVCU123_RS06570 or SEVCU123_RS06570 | -
Alkaline Phosphatase | Dihydroxyacetone phosphate + H2O => glycerone + phosphate | cytosol | 3.1.3.1 | uptA | -
glycerol-3-phosphate dehydrogenase (NADP) | Glycerol 3-phosphate + NADP+ => Dihydroxyacetone phosphate + H+ + NADPH | cytosol | 1.1.1.94 | SEVCU123_RS06570 or SEVCU123_RS06570 | -
glycerol-3-phosphate dehydrogenase (ubiquinone-8) | Glycerol 3-phosphate + Ubiquinone-8 => Dihydroxyacetone phosphate + Ubiquinol-8 | cytosol | 1.1.99.5 | WP_002489070.1 or SEVCU123_RS05595 | -
glycerol-3-phosphate dehydrogenase (menaquinone-8) | Glycerol 3-phosphate + Menaquinone 8 => Dihydroxyacetone phosphate + Menaquinol 8 | cytosol | 1.1.99.5 | SEVCU123_RS05595 or WP_002489070.1 | -
glycerol-3-phosphate dehydrogenase (demethylmenaquinone-8) | 2-Demethylmenaquinone 8 + Glycerol 3-phosphate => 2-Demethylmenaquinol 8 + Dihydroxyacetone phosphate | cytosol | 1.1.99.5 | SEVCU123_RS05595 or WP_002489070.1 | -
glycerol 3 phosphate dehydrogenase FAD irreversible | FAD + Glycerol 3-phosphate => Dihydroxyacetone phosphate + FADH2 | cytosol | - | SEVCU123_RS05595 or WP_002489070.1 | -
Phosphatidylserine syntase (n-C18:0) | CDP-1,2-dioctadecanoylglycerol + L-serine => CMP + H+ + phosphatidylserine (dioctadecanoyl, n-C18:0) | cytosol | 2.7.8.8 | - | -
Phosphatidylserine decarboxylase (n-C18:0) | H+ + phosphatidylserine (dioctadecanoyl, n-C18:0) => CO2 + phosphatidylethanolamine (dioctadecanoyl, n-C18:0) | cytosol | 4.1.1.65 | - | -
anteisopentadecanoyl-UDP-glucosyltransferase (monoglucosyl) | 1,2-Dianteisopentadecanoyl-sn-glycerol + UDPglucose <=> H+ + Monoglucosyl-1,2 dianteisopentadecanoylglycerol + UDP | cytosol | - | SEVCU123_RS02205 | -
anteisopentadecanoyl-UDP-glucosyltransferase (diglucosyl) | Monoglucosyl-1,2 dianteisopentadecanoylglycerol + UDPglucose <=> Diglucosyl-1,2 dianteisopentadecanoylglycerol + H+ + UDP | cytosol | - | SEVCU123_RS02205 | -
N-Acyl-L-amino-acid amidohydrolase | N-Acyl-L-amino acid + H2O <=> R total + H+ + L-2-Amino acid | cytosol | - | WP_002470514.1 | -
1,2-Diacyl-3-beta-D-galactosyl-sn-glycerol acylhydrolase | D-Galactosyldiacylglycerol + 2 H2O <=> Galactosylglycerol + 2 R total + 2 H+ | cytosol | - | SEVCU123_RS09375 or SEVCU123_RS04490 | -
apolipoprotein N acyl transferase | Acetyl-CoA + H2O + 2,3,4,5-Tetrahydrodipicolinate <=> N Acetyl L 2 amino 6 oxopimelate + CoA | cytosol | 2.3.1.- | 904340.3.104.peg | -
6-carboxyhexanoate-CoA ligase | ATP + CoA + Pimelate => AMP + Pimeloyl-CoA + Diphosphate | cytosol | 6.2.1.14 | - | -
CTP:D-fructose-6-phosphate 1-phosphotransferase | CTP + D-Fructose 6-phosphate <=> CDP + D-Fructose 1,6-bisphosphate + H+ | cytosol | - | WP_002469116.1 or SEVCU123_RS07845 or SEVCU123_RS07840 | -
diacylglycerol kinase (n-C12:0) | 1,2-Diacyl-sn-glycerol (didodecanoyl, n-C12:0) + ATP => ADP + H+ + 1,2-didodecanoyl-sn-glycerol 3-phosphate | cytosol | 2.7.1.107 | EQW00_RS06400 or WP_002470339.1 or SEVCU123_RS08230 | -
diacylglycerol kinase (n-C14:0) | 1,2-Diacyl-sn-glycerol (ditetradecanoyl, n-C14:0) + ATP => ADP + H+ + 1,2-ditetradecanoyl-sn-glycerol 3-phosphate | cytosol | 2.7.1.107 | SEVCU123_RS08230 or WP_002470339.1 or EQW00_RS06400 | -
diacylglycerol kinase (n-C14:1) | 1,2-Diacyl-sn-glycerol (ditetradec-7-enoyl, n-C14:1) + ATP => ADP + H+ + 1,2-ditetradec-7-enoyl-sn-glycerol 3-phosphate | cytosol | 2.7.1.107 | SEVCU123_RS08230 or EQW00_RS06400 or WP_002470339.1 | -
diacylglycerol kinase (n-C16:0) | 1,2-Diacyl-sn-glycerol (dihexadecanoyl, n-C16:0) + ATP => ADP + H+ + 1,2-dihexadecanoyl-sn-glycerol 3-phosphate | cytosol | 2.7.1.107 | EQW00_RS06400 or WP_002470339.1 or SEVCU123_RS08230 | -
diacylglycerol kinase (n-C16:1) | 1,2-Diacyl-sn-glycerol (dihexadec-9-enoyl, n-C16:1) + ATP => ADP + H+ + 1,2-dihexadec-9-enoyl-sn-glycerol 3-phosphate | cytosol | 2.7.1.107 | SEVCU123_RS08230 or WP_002470339.1 or EQW00_RS06400 | -
diacylglycerol kinase (n-C18:1) | 1,2-Diacyl-sn-glycerol (dioctadec-11-enoyl, n-C18:1) + ATP => ADP + H+ + 1,2-dioctadec-11-enoyl-sn-glycerol 3-phosphate | cytosol | 2.7.1.107 | WP_002470339.1 or EQW00_RS06400 or SEVCU123_RS08230 | -
Ethanolamine-Phosphate Cytidylyltransferase | (2-Aminoethyl)phosphonate + CTP + H+ => CMP-2-aminoethylphosphonate + Diphosphate | cytosol | 2.7.7.14 | SEVCU123_RS08345 | -
Glycerophosphodiester Phosphodiesterase (Glycerophosphocholine) | sn-Glycero-3-phosphocholine + H2O => Choline + Glycerol 3-phosphate + H+ | cytosol | 3.1.4.2, 3.1.4.46 | SEVCU123_RS04850 or SEVCU123_RS00995 or EQW00_RS08535 or EQW00_RS05705 | -
Choline dehydrogenase (NADP) | Choline + NADP+ <=> betaine aldehyde + H+ + NADPH | cytosol | - | SEVCU123_RS00235 or WP_001832329.1 or SEVCU123_RS02840 | -
Choline Kinase | ATP + Choline => ADP + choline phosphate(1-) + H+ | cytosol | 2.7.1.32 | WP_002438735.1 or SEVCU123_RS00950 | -
Phosphatidylcholine:Sterol O-Acyltransferase | cholesterol + Phosphatidylcholine => lysophosphatidylcholine + cholesterol ester | cytosol | 2.3.1.43 | WP_002487803.1 or SEVCU123_RS09115 | -
Lysolecithin 2,3-acylmutase | 2-Acyl-Sn-Glycero-3-Phosphocholine <=> lysophosphatidylcholine | cytosol | - | WP_002470372.1 or SEVCU123_RS01780 or SEVCU123_RS02660 | -
Lysoplasmalogen Ethanolamine Phosphohydrolase | 1-(1-Alkenyl)-Sn-Glycero-3-Phosphoethanolamine + H2O => 1-(1-Alkenyl)-Sn-Glycerol + O-phosphonatoethanaminium(1-) + H+ | cytosol | 3.1.4.38 | WP_032602174.1 | -
Phosphoethanolamine Cytidyltransferase | CTP + O-phosphonatoethanaminium(1-) + H+ => CDP-ethanolamine(1-) + Diphosphate | cytosol | 2.7.7.14 | SEVCU123_RS08345 | -
Alkyl Acylglycerol Phosphoethanolamine Transferase | 1-alkyl 2-acylglycerol + CDP-ethanolamine(1-) + H+ => 1-alkyl 2-acylglycerol 3-phosphoethanolamine + CMP + H2O | cytosol | - | SEVCU123_RS05030 or mraY | -
anteisopentadecanoyl-Diacylglycerol kinase | 1,2-Dianteisopentadecanoyl-sn-glycerol + ATP => ADP + H+ + 1,2-dianteisopentadecanoyl-sn-glycerol 3-phosphate (12-methyl-tetradecanoyl, anteiso-C15) | cytosol | 2.7.1.107 | EQW00_RS06400 or WP_002470339.1 or SEVCU123_RS08230 | -
isohexadecanoyl-Diacylglycerol kinase | 1,2-Diisohexadecanoyl-sn-glycerol + ATP => ADP + H+ + 1,2-diisohexadecanoyl-sn-glycerol 3-phosphate (14-methyl-pentadecanoyl, iso-C16) | cytosol | 2.7.1.107 | WP_002470339.1 or EQW00_RS06400 or SEVCU123_RS08230 | -
isopentadecanoyl-Diacylglycerol kinase | 1,2-Diisopentadecanoyl-sn-glycerol + ATP => ADP + H+ + 1,2-diisopentadecanoyl-sn-glycerol 3-phosphate (13-methyl-tetradecanoyl, iso-C15) | cytosol | 2.7.1.107 | WP_002470339.1 or EQW00_RS06400 or SEVCU123_RS08230 | -
isotetradecanoyl-Diacylglycerol kinase | 1,2-Diisotetradecanoyl-sn-glycerol + ATP => ADP + H+ + 1,2-diisotetradecanoyl-sn-glycerol 3-phosphate (12-methyl-tridecanoyl, iso-C14) | cytosol | 2.7.1.107 | EQW00_RS06400 or WP_002470339.1 or SEVCU123_RS08230 | -
Lysophospholipase L1 (2-acylglycerophosphoethanolamine, n-C12:0) | 1-Acyl-sn-glycero-3-phosphoethanolamine (n-C12:0) + H2O => laurate + sn-Glycero-3-phosphoethanolamine + H+ | cytosol | 3.1.1.5 | EQW00_RS07735 or SEVCU123_RS05600 or SEVCU123_RS01170 or EQW00_RS05520 | -
Glycerophosphodiester phosphodiesterase (Glycerophosphoethanolamine) | sn-Glycero-3-phosphoethanolamine + H2O => Ethanolamine + Glycerol 3-phosphate + H+ | cytosol | 3.1.4.46 | SEVCU123_RS00995 or EQW00_RS05705 or EQW00_RS08535 or SEVCU123_RS04850 | -
Lysophospholipase L1 (2-acylglycerophosphoethanolamine, n-C14:0) | 1-Acyl-sn-glycero-3-phosphoethanolamine (n-C14:0) + H2O => sn-Glycero-3-phosphoethanolamine + H+ + tetradecanoate (n-C14:0) | cytosol | 3.1.1.5 | EQW00_RS05520 or SEVCU123_RS05600 or EQW00_RS07735 or SEVCU123_RS01170 | -
Lysophospholipase L1 (2-acylglycerophosphoethanolamine, n-C14:1) | 1-Acyl-sn-glycero-3-phosphoethanolamine (n-C14:1) + H2O => sn-Glycero-3-phosphoethanolamine + H+ + tetradecenoate (n-C14:1) | cytosol | 3.1.1.5 | SEVCU123_RS05600 or EQW00_RS07735 or SEVCU123_RS01170 or EQW00_RS05520 | -
Lysophospholipase L1 (2-acylglycerophosphoethanolamine, n-C16:0) | 1-Acyl-sn-glycero-3-phosphoethanolamine (n-C16:0) + H2O => sn-Glycero-3-phosphoethanolamine + H+ + Hexadecanoate (n-C16:0) | cytosol | 3.1.1.5 | SEVCU123_RS01170 or EQW00_RS07735 or SEVCU123_RS05600 or EQW00_RS05520 | -
Lysophospholipase L1 (2-acylglycerophosphoethanolamine, n-C16:1) | 1-Acyl-sn-glycero-3-phosphoethanolamine (n-C16:1) + H2O => sn-Glycero-3-phosphoethanolamine + H+ + Hexadecenoate (n-C16:1) | cytosol | 3.1.1.5 | EQW00_RS05520 or SEVCU123_RS05600 or EQW00_RS07735 or SEVCU123_RS01170 | -
Lysophospholipase L1 (2-acylglycerophosphoethanolamine, n-C18:0) | 1-Acyl-sn-glycero-3-phosphoethanolamine (n-C18:0) + H2O => sn-Glycero-3-phosphoethanolamine + H+ + octadecanoate (n-C18:0) | cytosol | 3.1.1.5 | SEVCU123_RS01170 or EQW00_RS07735 or SEVCU123_RS05600 or EQW00_RS05520 | -
Lysophospholipase L1 (2-acylglycerophosphoethanolamine, n-C18:1) | 1-Acyl-sn-glycero-3-phosphoethanolamine (n-C18:1) + H2O => sn-Glycero-3-phosphoethanolamine + H+ + octadecenoate (n-C18:1) | cytosol | 3.1.1.5 | EQW00_RS05520 or SEVCU123_RS05600 or EQW00_RS07735 or SEVCU123_RS01170 | -
Lysophospholipase L1 (2-acylglycerophosphoglycerol, n-C12:0) | 1-Acyl-sn-glycero-3-phosphoglycerol (n-C12:0) + H2O => laurate + Glycerophosphoglycerol + H+ | cytosol | 3.1.1.5 | EQW00_RS05520 or SEVCU123_RS01170 or SEVCU123_RS05600 or EQW00_RS07735 | -
Glycerophosphodiester phosphodiesterase (Glycerophosphoglycerol) | Glycerophosphoglycerol + H2O => Glycerol 3-phosphate + Glycerol + H+ | cytosol | 3.1.4.46 | SEVCU123_RS04850 or EQW00_RS05705 or EQW00_RS08535 or SEVCU123_RS00995 | -
Lysophospholipase L1 (2-acylglycerophosphoglycerol, n-C14:0) | 1-Acyl-sn-glycero-3-phosphoglycerol (n-C14:0) + H2O => Glycerophosphoglycerol + H+ + tetradecanoate (n-C14:0) | cytosol | 3.1.1.5 | EQW00_RS05520 or SEVCU123_RS05600 or EQW00_RS07735 or SEVCU123_RS01170 | -
Lysophospholipase L1 (2-acylglycerophosphoglycerol, n-C14:1) | 1-Acyl-sn-glycero-3-phosphoglycerol (n-C14:1) + H2O => Glycerophosphoglycerol + H+ + tetradecenoate (n-C14:1) | cytosol | 3.1.1.5 | EQW00_RS05520 or SEVCU123_RS05600 or EQW00_RS07735 or SEVCU123_RS01170 | -
Lysophospholipase L1 (2-acylglycerophosphoglycerol, n-C16:0) | 1-Acyl-sn-glycero-3-phosphoglycerol (n-C16:0) + H2O => Glycerophosphoglycerol + H+ + Hexadecanoate (n-C16:0) | cytosol | 3.1.1.5 | EQW00_RS05520 or SEVCU123_RS01170 or EQW00_RS07735 or SEVCU123_RS05600 | -
Lysophospholipase L1 (2-acylglycerophosphoglycerol, n-C16:1) | 1-Acyl-sn-glycero-3-phosphoglycerol (n-C16:1) + H2O => Glycerophosphoglycerol + H+ + Hexadecenoate (n-C16:1) | cytosol | 3.1.1.5 | SEVCU123_RS01170 or EQW00_RS07735 or SEVCU123_RS05600 or EQW00_RS05520 | -
Lysophospholipase L1 (2-acylglycerophosphoglycerol, n-C18:0) | 1-Acyl-sn-glycero-3-phosphoglycerol (n-C18:0) + H2O => Glycerophosphoglycerol + H+ + octadecanoate (n-C18:0) | cytosol | 3.1.1.5 | EQW00_RS05520 or EQW00_RS07735 or SEVCU123_RS05600 or SEVCU123_RS01170 | -
Lysophospholipase L1 (2-acylglycerophosphoglycerol, n-C18:1) | 1-Acyl-sn-glycero-3-phosphoglycerol (n-C18:1) + H2O => Glycerophosphoglycerol + H+ + octadecenoate (n-C18:1) | cytosol | 3.1.1.5 | SEVCU123_RS05600 or EQW00_RS07735 or SEVCU123_RS01170 or EQW00_RS05520 | -
Lysophospholipase L2 (2-acylglycerophosphotidate, n-C12:0) | 2-dodecanoyl-sn-glycerol 3-phosphate + H2O => laurate + Glycerol 3-phosphate + 2 H+ | cytosol | 3.1.1.5 | EQW00_RS05520 or SEVCU123_RS05600 or EQW00_RS07735 or SEVCU123_RS01170 | -
Lysophospholipase L2 (2-acylglycerophosphotidate, n-C14:0) | 2-tetradecanoyl-sn-glycerol 3-phosphate + H2O => Glycerol 3-phosphate + 2 H+ + tetradecanoate (n-C14:0) | cytosol | 3.1.1.5 | EQW00_RS07735 or SEVCU123_RS05600 or SEVCU123_RS01170 or EQW00_RS05520 | -
Lysophospholipase L2 (2-acylglycerophosphotidate, n-C14:1) | 2-tetradec-7-enoyl-sn-glycerol 3-phosphate + H2O => Glycerol 3-phosphate + 2 H+ + tetradecenoate (n-C14:1) | cytosol | 3.1.1.5 | SEVCU123_RS01170 or EQW00_RS07735 or SEVCU123_RS05600 or EQW00_RS05520 | -
Lysophospholipase L2 (2-acylglycerophosphotidate, n-C16:0) | 2-hexadecanoyl-sn-glycerol 3-phosphate + H2O => Glycerol 3-phosphate + 2 H+ + Hexadecanoate (n-C16:0) | cytosol | 3.1.1.5 | SEVCU123_RS01170 or EQW00_RS07735 or SEVCU123_RS05600 or EQW00_RS05520 | -
Lysophospholipase L2 (2-acylglycerophosphotidate, n-C16:1) | 2-hexadec-9-enoyl-sn-glycerol 3-phosphate + H2O => Glycerol 3-phosphate + 2 H+ + Hexadecenoate (n-C16:1) | cytosol | 3.1.1.5 | EQW00_RS05520 or SEVCU123_RS01170 or SEVCU123_RS05600 or EQW00_RS07735 | -
Lysophospholipase L2 (2-acylglycerophosphotidate, n-C18:0) | 2-octadecanoyl-sn-glycerol 3-phosphate + H2O => Glycerol 3-phosphate + 2 H+ + octadecanoate (n-C18:0) | cytosol | 3.1.1.5 | EQW00_RS05520 or EQW00_RS07735 or SEVCU123_RS05600 or SEVCU123_RS01170 | -
Lysophospholipase L2 (2-acylglycerophosphotidate, n-C18:1) | 2-octadec-11-enoyl-sn-glycerol 3-phosphate + H2O => Glycerol 3-phosphate + 2 H+ + octadecenoate (n-C18:1) | cytosol | 3.1.1.5 | SEVCU123_RS01170 or SEVCU123_RS05600 or EQW00_RS07735 or EQW00_RS05520 | -
Lysophospholipase L2 (2-acylglycerophosphoethanolamine, n-C12:0) | 2-Acyl-sn-glycero-3-phosphoethanolamine (n-C12:0) + H2O => laurate + sn-Glycero-3-phosphoethanolamine + H+ | cytosol | 3.1.1.5 | EQW00_RS05520 or EQW00_RS07735 or SEVCU123_RS05600 or SEVCU123_RS01170 | -
Lysophospholipase L2 (2-acylglycerophosphoethanolamine, n-C14:0) | 2-Acyl-sn-glycero-3-phosphoethanolamine (n-C14:0) + H2O => sn-Glycero-3-phosphoethanolamine + H+ + tetradecanoate (n-C14:0) | cytosol | 3.1.1.5 | SEVCU123_RS05600 or EQW00_RS07735 or SEVCU123_RS01170 or EQW00_RS05520 | -
Lysophospholipase L2 (2-acylglycerophosphoethanolamine, n-C14:1) | 2-Acyl-sn-glycero-3-phosphoethanolamine (n-C14:1) + H2O => sn-Glycero-3-phosphoethanolamine + H+ + tetradecenoate (n-C14:1) | cytosol | 3.1.1.5 | SEVCU123_RS05600 or EQW00_RS07735 or SEVCU123_RS01170 or EQW00_RS05520 | -
Lysophospholipase L2 (2-acylglycerophosphoethanolamine, n-C16:0) | 2-Acyl-sn-glycero-3-phosphoethanolamine (n-C16:0) + H2O => sn-Glycero-3-phosphoethanolamine + H+ + Hexadecanoate (n-C16:0) | cytosol | 3.1.1.5 | SEVCU123_RS01170 or SEVCU123_RS05600 or EQW00_RS07735 or EQW00_RS05520 | -
Lysophospholipase L2 (2-acylglycerophosphoethanolamine, n-C16:1) | 2-Acyl-sn-glycero-3-phosphoethanolamine (n-C16:1) + H2O => sn-Glycero-3-phosphoethanolamine + H+ + Hexadecenoate (n-C16:1) | cytosol | 3.1.1.5 | EQW00_RS07735 or SEVCU123_RS05600 or SEVCU123_RS01170 or EQW00_RS05520 | -
Lysophospholipase L2 (2-acylglycerophosphoethanolamine, n-C18:0) | 2-Acyl-sn-glycero-3-phosphoethanolamine (n-C18:0) + H2O => sn-Glycero-3-phosphoethanolamine + H+ + octadecanoate (n-C18:0) | cytosol | 3.1.1.5 | SEVCU123_RS01170 or EQW00_RS07735 or SEVCU123_RS05600 or EQW00_RS05520 | -
Lysophospholipase L2 (2-acylglycerophosphoethanolamine, n-C18:1) | 2-Acyl-sn-glycero-3-phosphoethanolamine (n-C18:1) + H2O => sn-Glycero-3-phosphoethanolamine + H+ + octadecenoate (n-C18:1) | cytosol | 3.1.1.5 | EQW00_RS05520 or EQW00_RS07735 or SEVCU123_RS05600 or SEVCU123_RS01170 | -
Lysophospholipase L2 (2-acylglycerophosphoglycerol, n-C12:0) | 2-Acyl-sn-glycero-3-phosphoglycerol (n-C12:0) + H2O => laurate + Glycerophosphoglycerol + H+ | cytosol | 3.1.1.5 | SEVCU123_RS01170 or SEVCU123_RS05600 or EQW00_RS07735 or EQW00_RS05520 | -
Lysophospholipase L2 (2-acylglycerophosphoglycerol, n-C14:0) | 2-Acyl-sn-glycero-3-phosphoglycerol (n-C14:0) + H2O => Glycerophosphoglycerol + H+ + tetradecanoate (n-C14:0) | cytosol | 3.1.1.5 | EQW00_RS05520 or SEVCU123_RS05600 or EQW00_RS07735 or SEVCU123_RS01170 | -
Lysophospholipase L2 (2-acylglycerophosphoglycerol, n-C14:1) | 2-Acyl-sn-glycero-3-phosphoglycerol (n-C14:1) + H2O => Glycerophosphoglycerol + H+ + tetradecenoate (n-C14:1) | cytosol | 3.1.1.5 | SEVCU123_RS01170 or EQW00_RS07735 or SEVCU123_RS05600 or EQW00_RS05520 | -
Lysophospholipase L2 (2-acylglycerophosphoglycerol, n-C16:0) | 2-Acyl-sn-glycero-3-phosphoglycerol (n-C16:0) + H2O => Glycerophosphoglycerol + H+ + Hexadecanoate (n-C16:0) | cytosol | 3.1.1.5 | SEVCU123_RS01170 or EQW00_RS07735 or SEVCU123_RS05600 or EQW00_RS05520 | -
Lysophospholipase L2 (2-acylglycerophosphoglycerol, n-C16:1) | 2-Acyl-sn-glycero-3-phosphoglycerol (n-C16:1) + H2O => Glycerophosphoglycerol + H+ + Hexadecenoate (n-C16:1) | cytosol | 3.1.1.5 | SEVCU123_RS01170 or SEVCU123_RS05600 or EQW00_RS07735 or EQW00_RS05520 | -
Lysophospholipase L2 (2-acylglycerophosphoglycerol, n-C18:0) | 2-Acyl-sn-glycero-3-phosphoglycerol (n-C18:0) + H2O => Glycerophosphoglycerol + H+ + octadecanoate (n-C18:0) | cytosol | 3.1.1.5 | EQW00_RS05520 or SEVCU123_RS05600 or EQW00_RS07735 or SEVCU123_RS01170 | -
Lysophospholipase L2 (2-acylglycerophosphoglycerol, n-C18:1) | 2-Acyl-sn-glycero-3-phosphoglycerol (n-C18:1) + H2O => Glycerophosphoglycerol + H+ + octadecenoate (n-C18:1) | cytosol | 3.1.1.5 | EQW00_RS05520 or SEVCU123_RS05600 or EQW00_RS07735 or SEVCU123_RS01170 | -
CTP:N-methylethanolamine-phosphate cytidylyltransferase | N-methylethanolaminium phosphate(1-) + CTP + H+ <=> CDP-N-methylethanolamine + Diphosphate | cytosol | - | SEVCU123_RS07815 or EQW00_RS11040 | -